Pathway: Cobalamin transport and metabolism - Brevundimonas sp. MF30-B
KEGG pathway brf04980
Organism: Brevundimonas sp. MF30-B (Prokaryotes > Bacteria > Alphaproteobacteria > Brevundimonas)
Genes are placed on KEGG's reference pathway by orthology. The organism may not use every step.
Only part of this genome's gene assignments is listed here.
Class: Organismal Systems > Digestive system

## Interactions and regulation (reference wiring, genes placed by orthology)
Key: -> activation, -| inhibition, => induced expression, =| repressed expression, --- binding, -+- dissociation, ..> indirect effect, -/- lost interaction, ... state change.
E4M01_02390 [MMAB] -> Cob(II)alamin (binding/association)
Cobamide coenzyme -> scpA/E4M01_00555 [MUT]

## Genes
E4M01_11015: 5-methyltetrahydrofolate--homocysteine methyltransferase [K00548; EC 2.1.1.13]
metH (E4M01_11025): methionine synthase [K00548; EC 2.1.1.13]
E4M01_02390: cob(I)yrinic acid a,c-diamide adenosyltransferase [K00798; EC 2.5.1.17]
scpA (E4M01_00550): methylmalonyl-CoA mutase [K01847; EC 5.4.99.2]
E4M01_00555: methylmalonyl-CoA mutase [K01847; EC 5.4.99.2]
